Quorum sensing - Chlamydia trachomatis A/5291
KEGG pathway ctrx02024
Organism: Chlamydia trachomatis A/5291 (Prokaryotes > Bacteria > Chlamydiota > Chlamydia)
The steps and any description are KEGG's general ones. This genome's genes are matched to them by orthology.
Class: Cellular Processes > Cellular community - prokaryotes

[Genes]
* A5291_00230: inner membrane transporter YjeM [K20265]
* A5291_00783: bifunctional diaminohydroxyphosphoribosylaminopyrimidine deaminase/5-amino-6-(5-phosphoribosylamino)uracil reductase [K11752; EC 3.5.4.26, 1.1.1.193]
* A5291_00210: oligopeptide ABC transporter substrate-binding protein OppA [K15580]
* A5291_00211: oligopeptide transporter permease [K15581]
* A5291_00212: oligopeptide ABC transporter permease OppC [K15582]
* A5291_00214: dipeptide transporter ATP-binding subunit [K15583]
* A5291_00213: oligopeptide transporter ATP-binding component [K10823]
* A5291_00142: putative ABC transporter periplasmic-binding protein [K02035]
* A5291_00185: putative ABC transporter periplasmic-binding protein [K02035]
* A5291_00516: putative ABC transporter periplasmic-binding protein [K02035]
* A5291_00515: microcin C ABC transporter permease YejB [K02033]
* A5291_00514: microcin C ABC transporter permease [K02034]
* A5291_00742: oligopeptide transporter ATP-binding component [K02031]
* A5291_00741: dipeptide transporter ATP-binding subunit [K02032]
* A5291_00267: putative inner membrane protein translocase component YidC [K03217]
* A5291_00481: bifunctional preprotein translocase subunit SecD/SecF [K12257]
* A5291_00337: preprotein translocase subunit SecE [K03073]
* A5291_00374: preprotein translocase subunit SecG [K03075]
* A5291_00550: preprotein translocase subunit SecY [K03076]
* A5291_00798: preprotein translocase subunit YajC [K03210]
* A5291_00753: preprotein translocase subunit SecA [K03070; EC 7.4.2.8]
* A5291_00884: signal recognition particle-docking protein FtsY [K03110]
* A5291_00027: signal recognition particle protein [K03106; EC 3.6.5.4]
